Alkaliphilus_0 (cgj-tang/MAMBO_MCMC_run): Reactions with no subsystem (part 2 of 3)
Organism: Alkaliphilus metalliredigens QYMF
355 reactions and 278 genes.

reaction | equation | compartment | EC | gene rule | PMID
rxn08815_c0: Lysophospholipase L1 (2-acylglycerophosphoglycerol, n-C18:0) (periplasm) | H2O + 1-Acyl-sn-glycero-3-phosphoglycerol octadecanoyl <=> H+ + ocdca + Glycerophosphoglycerol | cytosol_0 | 3.1.1.5 | fig|293826.6.peg.481 | -
rxn08850_c0: Lysophospholipase L2 (2-acylglycerophosphoglycerol, n-C18:0) | H2O + 2-Acyl-sn-glycero-3-phosphoglycerol octadecanoyl <=> H+ + ocdca + Glycerophosphoglycerol | cytosol_0 | 3.1.1.5 | fig|293826.6.peg.481 | -
rxn09163_c0: Phospholipase A2 (phosphatidylglycerol, n-C18:0) (periplasm) | H+ + ocdca + 1-Acyl-sn-glycero-3-phosphoglycerol octadecanoyl => H2O + Phosphatidylglycerol dioctadecanoyl | cytosol_0 | 3.1.1.4 | unknown gene | -
rxn09128_c0: Phospholipase A1 (phosphatidate, n-C18:0) (periplasm) | H+ + ocdca + 2-octadecanoyl-sn-glycerol 3-phosphate => H2O + 1,2-dioctadecanoyl-sn-glycerol 3-phosphate | cytosol_0 | 3.1.1.32 | unknown gene | -
rxn08311_c0: CDP-diacylglycerol synthetase (n-C18:0) | CTP + 1,2-dioctadecanoyl-sn-glycerol 3-phosphate <=> PPi + H+ + CDP-1,2-dioctadecanoylglycerol | cytosol_0 | 2.7.7.41 | fig|293826.6.peg.2779 | -
rxn09210_c0: Phosphatidylserine syntase (n-C18:0) | L-Serine + CDP-1,2-dioctadecanoylglycerol => CMP + 2 H+ + phosphatidylserine dioctadecanoyl | cytosol_0 | 2.7.8.8 | fig|293826.6.peg.3783 | -
rxn09202_c0: Phosphatidylserine decarboxylase (n-C18:0) | 2 H+ + phosphatidylserine dioctadecanoyl <=> CO2 + phosphatidylethanolamine dioctadecanoyl | cytosol_0 | 4.1.1.65 | fig|293826.6.peg.4322 | -
rxn08299_c0: diacylglycerol kinase (n-C18:0) | ATP + 1,2-Diacyl-sn-glycerol dioctadecanoyl <=> ADP + 1,2-dioctadecanoyl-sn-glycerol 3-phosphate | cytosol_0 | 2.7.1.107 | fig|293826.6.peg.3126 | -
rxn08812_c0: Lysophospholipase L1 (2-acylglycerophosphoglycerol, n-C14:1) (periplasm) | H2O + 1-Acyl-sn-glycero-3-phosphoglycerol tetradec-7-enoyl <=> H+ + Glycerophosphoglycerol + tetradecenoate | cytosol_0 | 3.1.1.5 | fig|293826.6.peg.481 | -
rxn08846_c0: Lysophospholipase L2 (2-acylglycerophosphoglycerol, n-C14:0) | H2O + 2-Acyl-sn-glycero-3-phosphoglycerol tetradecanoyl <=> H+ + Glycerophosphoglycerol + Myristic acid | cytosol_0 | 3.1.1.5 | fig|293826.6.peg.481 | -
rxn08851_c0: Lysophospholipase L2 (2-acylglycerophosphoglycerol, n-C18:1) | H2O + 2-Acyl-sn-glycero-3-phosphoglycerol octadec-11-enoyl <=> H+ + Glycerophosphoglycerol + octadecenoate | cytosol_0 | 3.1.1.5 | fig|293826.6.peg.481 | -
rxn08811_c0: Lysophospholipase L1 (2-acylglycerophosphoglycerol, n-C14:0) (periplasm) | H2O + 1-Acyl-sn-glycero-3-phosphoglycerol tetradecanoyl <=> H+ + Glycerophosphoglycerol + Myristic acid | cytosol_0 | 3.1.1.5 | fig|293826.6.peg.481 | -
rxn08816_c0: Lysophospholipase L1 (2-acylglycerophosphoglycerol, n-C18:1) (periplasm) | H2O + 1-Acyl-sn-glycero-3-phosphoglycerol octadec-11-enoyl <=> H+ + Glycerophosphoglycerol + octadecenoate | cytosol_0 | 3.1.1.5 | fig|293826.6.peg.481 | -
rxn08849_c0: Lysophospholipase L2 (2-acylglycerophosphoglycerol, n-C16:1) | H2O + 2-Acyl-sn-glycero-3-phosphoglycerol hexadec-9-enoyl <=> H+ + Glycerophosphoglycerol + hexadecenoate | cytosol_0 | 3.1.1.5 | fig|293826.6.peg.481 | -
rxn05451_c0: 12-methyl-tetra-decanoyl-ACP:[acyl-carrier-protein] transferase | CoA + 2 H+ + 12-methyl-tetra-decanoyl-ACP <=> fa4coa + ACP | cytosol_0 | 2.3.1.0 | fig|293826.6.peg.2853 | -
rxn05455_c0: 12-methyl-tridecanoyl-ACP:[acyl-carrier-protein] transferase | CoA + 2 H+ + 12-methyl-tridecanoyl-ACP <=> fa1coa + ACP | cytosol_0 | 2.3.1.0 | fig|293826.6.peg.2853 | -
rxn05454_c0: 15-methyl-hexa-decanoyl-ACP:[acyl-carrier-protein] transferase | CoA + 2 H+ + 15-methyl-hexa-decanoyl-ACP <=> fa11coa + ACP | cytosol_0 | 2.3.1.0 | fig|293826.6.peg.2853 | -
rxn05456_c0: 14-methyl-pentadecanoyl-ACP:[acyl-carrier-protein] transferase | CoA + 2 H+ + 14-methyl-pentadecanoyl-ACP <=> fa6coa + ACP | cytosol_0 | 2.3.1.0 | fig|293826.6.peg.2853 | -
rxn05383_c0: 3-methylbutanoyl-CoA:[acyl-carrier-protein] transferase | Isovaleryl-CoA + ACP <=> CoA + H+ + isovaleryl-ACP | cytosol_0 | 2.3.1.0 | fig|293826.6.peg.2853 | -
rxn05384_c0: 3-methylbutanoyl-ACP:malonyl-[acyl-carrier-protein] C-acyltransferase (decarboxylating) | Malonyl-acyl-carrierprotein- + isovaleryl-ACP => CO2 + ACP + 5-methyl-3-oxo-hexanoyl-ACP | cytosol_0 | 2.3.1.0 | (fig|293826.6.peg.2855) and (fig|293826.6.peg.2850) | -
rxn05385_c0: 5-methyl-3-oxo-hexanoyl-ACP:NADP+ oxidoreductase | NADPH + H+ + 5-methyl-3-oxo-hexanoyl-ACP <=> NADP + 5-methyl-3-hydroxy-hexanoyl-ACP | cytosol_0 | 1.1.1.0 | (fig|293826.6.peg.2852) or (fig|293826.6.peg.4765) | -
rxn05386_c0: 5-methyl-3-hydroxy-hexanoyl-ACP hydro-lyase | 5-methyl-3-hydroxy-hexanoyl-ACP => H2O + 5-methyl-trans-hex-2-enoyl-ACP | cytosol_0 | 4.2.1.0 | unknown gene | -
rxn05387_c0: 5-methyl-trans-hex-2-enoyl-ACP:NADP+ oxidoreductase (A-specific) | NADPH + H+ + 5-methyl-trans-hex-2-enoyl-ACP => NADP + 5-methyl-hexanoyl-ACP | cytosol_0 | 1.3.1.0 | unknown gene | -
rxn05388_c0: 5-methyl-hexanoyl-ACP:malonyl-[acyl-carrier-protein] C-acyltransferase (decarboxylating) | Malonyl-acyl-carrierprotein- + 5-methyl-hexanoyl-ACP => CO2 + ACP + 7-methyl-3-oxo-octanoyl-ACP | cytosol_0 | 2.3.1.0 | (fig|293826.6.peg.2850) and (fig|293826.6.peg.2855) | -
rxn05389_c0: 7-methyl-3-oxo-octanoyl-ACP:NADP+ oxidoreductase | NADPH + H+ + 7-methyl-3-oxo-octanoyl-ACP <=> NADP + 7-methyl-3-hydroxy-octanoyl-ACP | cytosol_0 | 1.1.1.0 | (fig|293826.6.peg.2852) or (fig|293826.6.peg.4765) | -
rxn05390_c0: 7-methyl-3-hydroxy-octanoyl-ACP hydro-lyase | 7-methyl-3-hydroxy-octanoyl-ACP => H2O + 7-methyl-trans-oct-2-enoyl-ACP | cytosol_0 | 4.2.1.0 | unknown gene | -
rxn05391_c0: 7-methyl-trans-oct-2-enoyl-ACP:NADP+ oxidoreductase (A-specific) | NADPH + H+ + 7-methyl-trans-oct-2-enoyl-ACP => NADP + 7-methyl-octanoyl-ACP | cytosol_0 | 1.3.1.0 | unknown gene | -
rxn05392_c0: 7-methyl-octanoyl-ACP:malonyl-[acyl-carrier-protein] C-acyltransferase (decarboxylating) | Malonyl-acyl-carrierprotein- + 7-methyl-octanoyl-ACP => CO2 + ACP + 9-methyl-3-oxo-decanoyl-ACP | cytosol_0 | 2.3.1.0 | (fig|293826.6.peg.2855) and (fig|293826.6.peg.2850) | -
rxn05393_c0: 9-methyl-3-oxo-decanoyl-ACP:NADP+ oxidoreductase | NADPH + H+ + 9-methyl-3-oxo-decanoyl-ACP <=> NADP + 9-methyl-3-hydroxy-decanoyl-ACP | cytosol_0 | 1.1.1.0 | (fig|293826.6.peg.2852) or (fig|293826.6.peg.4765) | -
rxn05394_c0: 9-methyl-3-hydroxy-decanoyl-ACP hydro-lyase | 9-methyl-3-hydroxy-decanoyl-ACP => H2O + 9-methyl-trans-dec-2-enoyl-ACP | cytosol_0 | 4.2.1.0 | unknown gene | -
rxn05395_c0: 9-methyl-trans-dec-2-enoyl-ACP:NADP+ oxidoreductase (A-specific) | NADPH + H+ + 9-methyl-trans-dec-2-enoyl-ACP => NADP + 9-methyl-decanoyl-ACP | cytosol_0 | 1.3.1.0 | unknown gene | -
rxn05396_c0: 9-methyl-decanoyl-ACP:malonyl-[acyl-carrier-protein] C-acyltransferase (decarboxylating) | Malonyl-acyl-carrierprotein- + 9-methyl-decanoyl-ACP => CO2 + ACP + 11-methyl-3-oxo-dodecanoyl-ACP | cytosol_0 | 2.3.1.0 | (fig|293826.6.peg.2850) and (fig|293826.6.peg.2855) | -
rxn05397_c0: 11-methyl-3-oxo-dodecanoyl-ACP:NADP+ oxidoreductase | NADPH + H+ + 11-methyl-3-oxo-dodecanoyl-ACP <=> NADP + 11-methyl-3-hydroxy-dodecanoyl-ACP | cytosol_0 | 1.1.1.0 | (fig|293826.6.peg.2852) or (fig|293826.6.peg.4765) | -
rxn05398_c0: 11-methyl-3-hydroxy-dodecanoyl-ACP hydro-lyase | 11-methyl-3-hydroxy-dodecanoyl-ACP => H2O + 11-methyl-trans-dodec-2-enoyl-ACP | cytosol_0 | 4.2.1.0 | unknown gene | -
rxn05399_c0: 11-methyl-trans-dodec-2-enoyl-ACP:NADP+ oxidoreductase (A-specific) | NADPH + H+ + 11-methyl-trans-dodec-2-enoyl-ACP => NADP + 11-methyl-dodecanoyl-ACP | cytosol_0 | 1.3.1.0 | unknown gene | -
rxn05400_c0: 11-methyl-dodecanoyl-ACP:malonyl-[acyl-carrier-protein] C-acyltransferase (decarboxylating) | Malonyl-acyl-carrierprotein- + 11-methyl-dodecanoyl-ACP => CO2 + ACP + 13-methyl-3-oxo-tetra-decanoyl-ACP | cytosol_0 | 2.3.1.0 | (fig|293826.6.peg.2850) and (fig|293826.6.peg.2855) | -
rxn05401_c0: 13-methyl-3-oxo-tetra-decanoyl-ACP:NADP+ oxidoreductase | NADPH + H+ + 13-methyl-3-oxo-tetra-decanoyl-ACP <=> NADP + 13-methyl-3-hydroxy-tetra-decanoyl-ACP | cytosol_0 | 1.1.1.0 | (fig|293826.6.peg.4765) or (fig|293826.6.peg.2852) | -
rxn05402_c0: 13-methyl-3-hydroxy-tetra-decanoyl-ACP hydro-lyase | 13-methyl-3-hydroxy-tetra-decanoyl-ACP => H2O + 13-methyl-trans-tetra-dec-2-enoyl-ACP | cytosol_0 | 4.2.1.0 | unknown gene | -
rxn05403_c0: 13-methyl-trans-tetra-dec-2-enoyl-ACP:NADP+ oxidoreductase (A-specific) | NADPH + H+ + 13-methyl-trans-tetra-dec-2-enoyl-ACP => NADP + 13-methyl-tetra-decanoyl-ACP | cytosol_0 | 1.3.1.0 | unknown gene | -
rxn05404_c0: 13-methyl-tetra-decanoyl-ACP:malonyl-[acyl-carrier-protein] C-acyltransferase (decarboxylating) | Malonyl-acyl-carrierprotein- + 13-methyl-tetra-decanoyl-ACP => CO2 + ACP + 15-methyl-3-oxo-hexa-decanoyl-ACP | cytosol_0 | 2.3.1.0 | (fig|293826.6.peg.2850) and (fig|293826.6.peg.2855) | -
rxn05405_c0: 15-methyl-3-oxo-hexa-decanoyl-ACP:NADP+ oxidoreductase | NADPH + H+ + 15-methyl-3-oxo-hexa-decanoyl-ACP <=> NADP + 15-methyl-3-hydroxy-hexa-decanoyl-ACP | cytosol_0 | 1.1.1.0 | (fig|293826.6.peg.4765) or (fig|293826.6.peg.2852) | -
rxn05406_c0: 15-methyl-3-hydroxy-hexa-decanoyl-ACP hydro-lyase | 15-methyl-3-hydroxy-hexa-decanoyl-ACP => H2O + 15-methyl-trans-hexa-dec-2-enoyl-ACP | cytosol_0 | 4.2.1.0 | unknown gene | -
rxn05407_c0: 15-methyl-trans-hexa-dec-2-enoyl-ACP:NADP+ oxidoreductase (A-specific) | NADPH + H+ + 15-methyl-trans-hexa-dec-2-enoyl-ACP => NADP + 15-methyl-hexa-decanoyl-ACP | cytosol_0 | 1.3.1.0 | unknown gene | -
rxn05410_c0: 4-methyl-3-oxo-pentanoyl-ACP:NADP+ oxidoreductase | NADPH + H+ + 4-methyl-3-oxo-pentanoyl-ACP <=> NADP + 4-methyl-3-hydroxy-pentanoyl-ACP | cytosol_0 | 1.1.1.0 | (fig|293826.6.peg.4765) or (fig|293826.6.peg.2852) | -
rxn05360_c0: 4-methyl-3-oxo-hexanoyl-ACP:NADP+ oxidoreductase | NADPH + H+ + 4-methyl-3-oxo-hexanoyl-ACP <=> NADP + 4-methyl-3-hydroxy-hexanoyl-ACP | cytosol_0 | 1.1.1.0 | (fig|293826.6.peg.2852) or (fig|293826.6.peg.4765) | -
rxn05361_c0: 4-methyl-3-hydroxy-hexanoyl-ACP hydro-lyase | 4-methyl-3-hydroxy-hexanoyl-ACP => H2O + 4-methyl-trans-hex-2-enoyl-ACP | cytosol_0 | 4.2.1.0 | unknown gene | -
rxn05362_c0: 4-methyl-trans-hex-2-enoyl-ACP:NADP+ oxidoreductase (A-specific) | NADPH + H+ + 4-methyl-trans-hex-2-enoyl-ACP => NADP + 4-methyl-hexanoyl-ACP | cytosol_0 | 1.3.1.0 | unknown gene | -
rxn05363_c0: 4-methyl-hexanoyl-ACP:malonyl-[acyl-carrier-protein] C-acyltransferase (decarboxylating) | Malonyl-acyl-carrierprotein- + 4-methyl-hexanoyl-ACP => CO2 + ACP + 6-methyl-3-oxo-octanoyl-ACP | cytosol_0 | 2.3.1.0 | (fig|293826.6.peg.2850) and (fig|293826.6.peg.2855) | -
rxn05364_c0: 6-methyl-3-oxo-octanoyl-ACP:NADP+ oxidoreductase | NADPH + H+ + 6-methyl-3-oxo-octanoyl-ACP <=> NADP + 6-methyl-3-hydroxy-octanoyl-ACP | cytosol_0 | 1.1.1.0 | (fig|293826.6.peg.4765) or (fig|293826.6.peg.2852) | -
rxn05365_c0: 6-methyl-3-hydroxy-octanoyl-ACP hydro-lyase | 6-methyl-3-hydroxy-octanoyl-ACP => H2O + 6-methyl-trans-oct-2-enoyl-ACP | cytosol_0 | 4.2.1.0 | unknown gene | -
rxn05366_c0: 6-methyl-trans-oct-2-enoyl-ACP:NADP+ oxidoreductase (A-specific) | NADPH + H+ + 6-methyl-trans-oct-2-enoyl-ACP => NADP + 6-methyl-octanoyl-ACP | cytosol_0 | 1.3.1.0 | unknown gene | -
rxn05367_c0: 6-methyl-octanoyl-ACP:malonyl-[acyl-carrier-protein] C-acyltransferase (decarboxylating) | Malonyl-acyl-carrierprotein- + 6-methyl-octanoyl-ACP => CO2 + ACP + 8-methyl-3-oxo-decanoyl-ACP | cytosol_0 | 2.3.1.0 | (fig|293826.6.peg.2855) and (fig|293826.6.peg.2850) | -
rxn05368_c0: 8-methyl-3-oxo-decanoyl-ACP:NADP+ oxidoreductase | NADPH + H+ + 8-methyl-3-oxo-decanoyl-ACP <=> NADP + 8-methyl-3-hydroxy-decanoyl-ACP | cytosol_0 | 1.1.1.0 | (fig|293826.6.peg.2852) or (fig|293826.6.peg.4765) | -
rxn05369_c0: 8-methyl-3-hydroxy-decanoyl-ACP hydro-lyase | 8-methyl-3-hydroxy-decanoyl-ACP => H2O + 8-methyl-trans-dec-2-enoyl-ACP | cytosol_0 | 4.2.1.0 | unknown gene | -
rxn05370_c0: 8-methyl-trans-dec-2-enoyl-ACP:NADP+ oxidoreductase (A-specific) | NADPH + H+ + 8-methyl-trans-dec-2-enoyl-ACP => NADP + 8-methyl-decanoyl-ACP | cytosol_0 | 1.3.1.0 | unknown gene | -
rxn05371_c0: 8-methyl-decanoyl-ACP:malonyl-[acyl-carrier-protein] C-acyltransferase (decarboxylating) | Malonyl-acyl-carrierprotein- + 8-methyl-decanoyl-ACP => CO2 + ACP + 10-methyl-3-oxo-dodecanoyl-ACP | cytosol_0 | 2.3.1.0 | (fig|293826.6.peg.2855) and (fig|293826.6.peg.2850) | -
rxn05372_c0: 10-methyl-3-oxo-dodecanoyl-ACP:NADP+ oxidoreductase | NADPH + H+ + 10-methyl-3-oxo-dodecanoyl-ACP <=> NADP + 10-methyl-3-hydroxy-dodecanoyl-ACP | cytosol_0 | 1.1.1.0 | (fig|293826.6.peg.4765) or (fig|293826.6.peg.2852) | -
rxn05373_c0: 10-methyl-3-hydroxy-dodecanoyl-ACP hydro-lyase | 10-methyl-3-hydroxy-dodecanoyl-ACP => H2O + 10-methyl-trans-dodec-2-enoyl-ACP | cytosol_0 | 4.2.1.0 | unknown gene | -
rxn05374_c0: 10-methyl-trans-dodec-2-enoyl-ACP:NADP+ oxidoreductase (A-specific) | NADPH + H+ + 10-methyl-trans-dodec-2-enoyl-ACP => NADP + 10-methyl-dodecanoyl-ACP | cytosol_0 | 1.3.1.0 | unknown gene | -
rxn05375_c0: 10-methyl-dodecanoyl-ACP:malonyl-[acyl-carrier-protein] C-acyltransferase (decarboxylating) | Malonyl-acyl-carrierprotein- + 10-methyl-dodecanoyl-ACP => CO2 + ACP + 12-methyl-3-oxo-tetra-decanoyl-ACP | cytosol_0 | 2.3.1.0 | (fig|293826.6.peg.2850) and (fig|293826.6.peg.2855) | -
rxn05376_c0: 12-methyl-3-oxo-tetra-decanoyl-ACP:NADP+ oxidoreductase | NADPH + H+ + 12-methyl-3-oxo-tetra-decanoyl-ACP <=> NADP + 12-methyl-3-hydroxy-tetra-decanoyl-ACP | cytosol_0 | 1.1.1.0 | (fig|293826.6.peg.2852) or (fig|293826.6.peg.4765) | -
rxn05377_c0: 12-methyl-3-hydroxy-tetra-decanoyl-ACP hydro-lyase | 12-methyl-3-hydroxy-tetra-decanoyl-ACP => H2O + 12-methyl-trans-tetra-dec-2-enoyl-ACP | cytosol_0 | 4.2.1.0 | unknown gene | -
rxn05378_c0: 12-methyl-trans-tetra-dec-2-enoyl-ACP:NADP+ oxidoreductase (A-specific) | NADPH + H+ + 12-methyl-trans-tetra-dec-2-enoyl-ACP => NADP + 12-methyl-tetra-decanoyl-ACP | cytosol_0 | 1.3.1.0 | unknown gene | -
rxn05379_c0: 12-methyl-tetra-decanoyl-ACP:malonyl-[acyl-carrier-protein] C-acyltransferase (decarboxylating) | Malonyl-acyl-carrierprotein- + 12-methyl-tetra-decanoyl-ACP => CO2 + ACP + 14-methyl-3-oxo-hexa-decanoyl-ACP | cytosol_0 | 2.3.1.0 | (fig|293826.6.peg.2850) and (fig|293826.6.peg.2855) | -
rxn05380_c0: 14-methyl-3-oxo-hexa-decanoyl-ACP:NADP+ oxidoreductase | NADPH + H+ + 14-methyl-3-oxo-hexa-decanoyl-ACP <=> NADP + 14-methyl-3-hydroxy-hexa-decanoyl-ACP | cytosol_0 | 1.1.1.0 | (fig|293826.6.peg.4765) or (fig|293826.6.peg.2852) | -
rxn05381_c0: 14-methyl-3-hydroxy-hexa-decanoyl-ACP hydro-lyase | 14-methyl-3-hydroxy-hexa-decanoyl-ACP => H2O + 14-methyl-trans-hexa-dec-2-enoyl-ACP | cytosol_0 | 4.2.1.0 | unknown gene | -
rxn05382_c0: 14-methyl-trans-hexa-dec-2-enoyl-ACP:NADP+ oxidoreductase (A-specific) | NADPH + H+ + 14-methyl-trans-hexa-dec-2-enoyl-ACP => NADP + 14-methyl-hexa-decanoyl-ACP | cytosol_0 | 1.3.1.0 | unknown gene | -
rxn13783_c0: DNA replication | => DNA replication | cytosol_0 | - | (fig|293826.6.peg.4191) and (fig|293826.6.peg.3091) and (fig|293826.6.peg.2885) and (fig|293826.6.peg.88) and unknown gene and (fig|293826.6.peg.3153) and (fig|293826.6.peg.978) and (fig|293826.6.peg.1) and (fig|293826.6.peg.4920) and unknown gene and (fig|293826.6.peg.2208) and (fig|293826.6.peg.2832) and ((fig|293826.6.peg.2847) or (fig|293826.6.peg.883)) and ((fig|293826.6.peg.2683) or (fig|293826.6.peg.33)) and (fig|293826.6.peg.3202) and (fig|293826.6.peg.6) and (fig|293826.6.peg.2) and (fig|293826.6.peg.176) and (fig|293826.6.peg.2630) and (fig|293826.6.peg.7) and unknown gene and (fig|293826.6.peg.3201) and (fig|293826.6.peg.2631) | -
rxn00771_c0: ATP:D-ribose-5-phosphate 1-phosphotransferase | ATP + H+ + ribose-5-phosphate <=> ADP + Ribose 1,5-bisphosphate | cytosol_0 | 2.7.1.18 | fig|293826.6.peg.340 | -
rxn06488_c0: Deoxylimonate A-ring-lactonohydrolase | H2O + Deoxylimonate <=> H+ + Deoxylimononic acid D-ring-lactone | cytosol_0 | 3.1.1.46 | fig|293826.6.peg.481 | -
rxn03463_c0: rxn03463 | CMP-N-acetylneuraminate + GT1a <=> CMP + H+ + GQ1 | cytosol_0 | 2.4.99.8 | fig|293826.6.peg.2603 | -
rxn05814_c0: ATP:nucleoside-phosphate phosphotransferase | ATP + Nucleoside phosphate <=> ADP + NDP | cytosol_0 | 2.7.4.4 | fig|293826.6.peg.2888 | -
rxn08296_c0: diacylglycerol kinase (n-C14:1) | ATP + 1,2-Diacyl-sn-glycerol ditetradec-7-enoyl <=> ADP + 1,2-ditetradec-7-enoyl-sn-glycerol 3-phosphate | cytosol_0 | 2.7.1.107 | fig|293826.6.peg.3126 | -
rxn08308_c0: CDP-diacylglycerol synthetase (n-C14:1) | CTP + 1,2-ditetradec-7-enoyl-sn-glycerol 3-phosphate <=> PPi + H+ + CDP-1,2-ditetradec-7-enoylglycerol | cytosol_0 | 2.7.7.41 | fig|293826.6.peg.2779 | -
rxn09207_c0: Phosphatidylserine syntase (n-C14:1) | L-Serine + CDP-1,2-ditetradec-7-enoylglycerol => CMP + 2 H+ + phosphatidylserine ditetradec-7-enoyl | cytosol_0 | 2.7.8.8 | fig|293826.6.peg.3783 | -
rxn09199_c0: Phosphatidylserine decarboxylase (n-C14:1) | 2 H+ + phosphatidylserine ditetradec-7-enoyl <=> CO2 + phosphatidylethanolamine ditetradec-7-enoyl | cytosol_0 | 4.1.1.65 | fig|293826.6.peg.4322 | -
rxn09265_c0: Spermidine acetyltransferase (N8) | Acetyl-CoA + Spermidine => CoA + H+ + N8-Acetylspermidine | cytosol_0 | 2.3.1.57 | fig|293826.6.peg.4905 | -
rxn05293_c0: 2C methyl D erythritol 2 4 cyclodiphosphate dehydratase | NADH + H+ + 2-C-methyl-D-erythritol2-4-cyclodiphosphate => H2O + NAD + 1-Hydroxy-2-methyl-2-butenyl 4-diphosphate | cytosol_0 | - | fig|293826.6.peg.2776 | -
rxn03185_c0: rxn03185 | CMP-N-acetylneuraminate + GD1a <=> CMP + H+ + GT1b | cytosol_0 | 2.4.99.8 | fig|293826.6.peg.2603 | -
rxn02687_c0: rxn02687 | NAD + (R)-Mandelate <=> NADH + H+ + Benzoylformate | cytosol_0 | 1.1.1.379, 1.2.1.- | fig|293826.6.peg.3295 | -
rxn05413_c0: 4-methyl-pentanoyl-ACP:malonyl-[acyl-carrier-protein] C-acyltransferase (decarboxylating) | Malonyl-acyl-carrierprotein- + 4-methyl-pentanoyl-ACP => CO2 + ACP + 6-methyl-3-oxo-heptanoyl-ACP | cytosol_0 | 2.3.1.0 | (fig|293826.6.peg.2855) and (fig|293826.6.peg.2850) | -
rxn05414_c0: 6-methyl-3-oxo-heptanoyl-ACP:NADP+ oxidoreductase | NADPH + H+ + 6-methyl-3-oxo-heptanoyl-ACP <=> NADP + 6-methyl-3-hydroxy-heptanoyl-ACP | cytosol_0 | 1.1.1.0 | (fig|293826.6.peg.4765) or (fig|293826.6.peg.2852) | -
rxn08521_c0: reduced riboflavin NAD oxidoreductase | NADH + 2 H+ + Riboflavin <=> NAD + Reduced riboflavin | cytosol_0 | 1.5.1.30, 1.5.1.41 | fig|293826.6.peg.2103 | -
rxn10060_c0: NAD kinase (dTTP) | NAD + TTP <=> NADP + H+ + dTDP | cytosol_0 | 2.7.1.23 | fig|293826.6.peg.3269 | -
rxn12638_c0: methionyl aminopeptidase | H2O + gly-pro-L => Glycine + L-Proline | cytosol_0 | - | (fig|293826.6.peg.4588) or (fig|293826.6.peg.4750) or (fig|293826.6.peg.2587) | -
rxn08792_c0: lactate oxidation | L-Lactate + Ubiquinone-8 => Pyruvate + Ubiquinol-8 | cytosol_0 | 1.1.2.3 | fig|293826.6.peg.1747 | -
rxn05938_c0: pyruvate ferredoxin oxidoreductase | CO2 + Acetyl-CoA + H+ + Reducedferredoxin <=> CoA + Pyruvate + Oxidizedferredoxin | cytosol_0 | 1.2.7.1 | (fig|293826.6.peg.1753) or (fig|293826.6.peg.4794) | -
rxn00382_c0: L-Serine-O-sulfate ammonia-lyase (pyruvate-forming) | H2O + L-Serine O-sulfate <=> NH3 + Pyruvate + Sulfate + H+ | cytosol_0 | 4.3.1.10 | fig|293826.6.peg.332 | -
rxn02185_c0: 2-Acetolactate pyruvate-lyase (carboxylating) | TPP + ALCTT <=> Pyruvate + 2-Hydroxyethyl-ThPP | cytosol_0 | 2.2.1.6 | ((fig|293826.6.peg.3507) or (fig|293826.6.peg.3523)) and ((fig|293826.6.peg.3522) or (fig|293826.6.peg.3504)) | -
rxn03194_c0: (S)-2-Aceto-2-hydroxybutanoate pyruvate-lyase (carboxylating) | 2-Oxobutyrate + 2-Hydroxyethyl-ThPP <=> TPP + 2-Aceto-2-hydroxybutanoate | cytosol_0 | 2.2.1.6 | ((fig|293826.6.peg.3523) or (fig|293826.6.peg.3507)) and ((fig|293826.6.peg.3522) or (fig|293826.6.peg.3504)) | -
rxn09240_c0: Sulfate adenyltransferase | H2O + ATP + GTP + Sulfate <=> Phosphate + PPi + GDP + H+ + APS | cytosol_0 | - | (fig|293826.6.peg.3599) and (fig|293826.6.peg.3600) | -
rxn05902_c0: sulphite reductase | 3 H2O + H2S + 3 Oxidizedferredoxin <=> 6 H+ + Sulfite + 3 Reducedferredoxin | cytosol_0 | 1.8.7.1 | fig|293826.6.peg.3608 | -
rxn05939_c0: 2-oxoglutarate synthase (rev) | CO2 + H+ + Succinyl-CoA + Reducedferredoxin <=> CoA + 2-Oxoglutarate + Oxidizedferredoxin | cytosol_0 | 1.2.7.3 | ((fig|293826.6.peg.1246) or (fig|293826.6.peg.1261) or (fig|293826.6.peg.4561) or (fig|293826.6.peg.2731) or (fig|293826.6.peg.4431)) or ((fig|293826.6.peg.4429) or (fig|293826.6.peg.2729) or (fig|293826.6.peg.4559) or (fig|293826.6.peg.1261) or (fig|293826.6.peg.1246)) or ((fig|293826.6.peg.2730) or (fig|293826.6.peg.4430) or (fig|293826.6.peg.1245) or (fig|293826.6.peg.4560) or (fig|293826.6.peg.1260)) | -
rxn05417_c0: 6-methyl-heptanoyl-ACP:malonyl-[acyl-carrier-protein] C-acyltransferase (decarboxylating) | Malonyl-acyl-carrierprotein- + 6-methyl-heptanoyl-ACP => CO2 + ACP + 8-methyl-3-oxo-nonanoyl-ACP | cytosol_0 | 2.3.1.0 | (fig|293826.6.peg.2855) and (fig|293826.6.peg.2850) | -
rxn05418_c0: 8-methyl-3-oxo-nonanoyl-ACP:NADP+ oxidoreductase | NADPH + H+ + 8-methyl-3-oxo-nonanoyl-ACP <=> NADP + 8-methyl-3-hydroxy-nonanoyl-ACP | cytosol_0 | 1.1.1.0 | (fig|293826.6.peg.2852) or (fig|293826.6.peg.4765) | -
rxn10256_c0: isopentadecanoyl-Diacylglycerol kinase | ATP + 1,2-Diisopentadecanoyl-sn-glycerol <=> ADP + 1,2-diisopentadecanoyl-sn-glycerol 3-phosphate | cytosol_0 | 2.7.1.107 | fig|293826.6.peg.3126 | -
rxn10223_c0: isopentadecanoyl-phosphatidate cytidylyltransferase | CTP + 1,2-diisopentadecanoyl-sn-glycerol 3-phosphate <=> PPi + H+ + CDP-1,2-diisopentadecanoylglycerol | cytosol_0 | 2.7.7.41 | fig|293826.6.peg.2779 | -
rxn10229_c0: isopentadecanoyl-CDPdiacylglycerol-serine O-phosphatidyltransferase | L-Serine + CDP-1,2-diisopentadecanoylglycerol => CMP + 2 H+ + Diisopentadecanoylphosphatidylserine | cytosol_0 | 2.7.8.8 | fig|293826.6.peg.3783 | -
rxn10235_c0: isopentadecanoyl-phosphatidylserine decarboxylase | 2 H+ + Diisopentadecanoylphosphatidylserine <=> CO2 + Diisopentadecanoylphosphatidylethanolamine | cytosol_0 | 4.1.1.65 | fig|293826.6.peg.4322 | -
rxn03848_c0: Biuret amidohydrolase | H2O + H+ + Biuret <=> CO2 + NH3 + Urea | cytosol_0 | 3.5.1.84 | fig|293826.6.peg.2884 | -
rxn00798_c0: D ribose aldose ketose isomerase | D-Ribose <=> D-Ribulose | cytosol_0 | 5.3.1.20 | fig|293826.6.peg.1124 | -
rxn08300_c0: diacylglycerol kinase (n-C18:1) | ATP + 1,2-Diacyl-sn-glycerol dioctadec-11-enoyl <=> ADP + 1,2-dioctadec-11-enoyl-sn-glycerol 3-phosphate | cytosol_0 | 2.7.1.107 | fig|293826.6.peg.3126 | -
rxn08312_c0: CDP-diacylglycerol synthetase (n-C18:1) | CTP + 1,2-dioctadec-11-enoyl-sn-glycerol 3-phosphate <=> PPi + H+ + CDP-1,2-dioctadec-11-enoylglycerol | cytosol_0 | 2.7.7.41 | fig|293826.6.peg.2779 | -
rxn09211_c0: Phosphatidylserine syntase (n-C18:1) | L-Serine + CDP-1,2-dioctadec-11-enoylglycerol => CMP + 2 H+ + phosphatidylserine dioctadec-11-enoyl | cytosol_0 | 2.7.8.8 | fig|293826.6.peg.3783 | -
rxn09203_c0: Phosphatidylserine decarboxylase (n-C18:1) | 2 H+ + phosphatidylserine dioctadec-11-enoyl <=> CO2 + phosphatidylethanolamine dioctadec-11-enoyl | cytosol_0 | 4.1.1.65 | fig|293826.6.peg.4322 | -
rxn08297_c0: diacylglycerol kinase (n-C16:0) | ATP + 1,2-Diacyl-sn-glycerol dihexadecanoyl <=> ADP + 1,2-dihexadecanoyl-sn-glycerol 3-phosphate | cytosol_0 | 2.7.1.107 | fig|293826.6.peg.3126 | -
rxn08309_c0: CDP-diacylglycerol synthetase (n-C16:0) | CTP + 1,2-dihexadecanoyl-sn-glycerol 3-phosphate <=> PPi + H+ + CDP-1,2-dihexadecanoylglycerol | cytosol_0 | 2.7.7.41 | fig|293826.6.peg.2779 | -
rxn09208_c0: Phosphatidylserine syntase (n-C16:0) | L-Serine + CDP-1,2-dihexadecanoylglycerol => CMP + 2 H+ + phosphatidylserine dihexadecanoyl | cytosol_0 | 2.7.8.8 | fig|293826.6.peg.3783 | -
rxn09200_c0: Phosphatidylserine decarboxylase (n-C16:0) | 2 H+ + phosphatidylserine dihexadecanoyl <=> CO2 + phosphatidylethanolamine dihexadecanoyl | cytosol_0 | 4.1.1.65 | fig|293826.6.peg.4322 | -
rxn09997_c0: 4-amino-5-hydroxymethyl-2-methylpyrimidine synthetase | H2O + AIR <=> 0.5 O2 + Phosphate + H+ + Glycolaldehyde + Toxopyrimidine | cytosol_0 | - | fig|293826.6.peg.4358 | -
rxn03406_c0: Undecaprenyl-diphospho-N-acetylmuramoyl-(N-acetylglucosamine)- | ATP + NH3 + Undecaprenyl-diphospho-N-acetylmuramoyl-(N-acetylglucosamine)-L-alanyl-D-glutamyl-L-lysyl-D-alanyl-D-alanine => ADP + Phosphate + H+ + Undecaprenyl-diphospho-N-acetylmuramoyl-(N-acetylglucosamine)-L-alanyl-D-glutaminyl-L-lysyl-D-alanyl-D-alanine | cytosol_0 | 6.3.1.2 | (fig|293826.6.peg.3490) or (fig|293826.6.peg.1352) | -
rxn09562_c0: guanylate kinase (GMP:dATP) | H+ + dATP + GMP <=> GDP + dADP | cytosol_0 | - | fig|293826.6.peg.2888 | -
rxn03282_c0: rxn03282 | NAD + 5beta-Cholestane-3alpha,7alpha,26-triol <=> NADH + H+ + 3alpha,7alpha-Dihydroxy-5beta-cholestan-26-al | cytosol_0 | 1.1.1.1 | (fig|293826.6.peg.281) or (fig|293826.6.peg.240) or (fig|293826.6.peg.1730) | -
rxn13784_c0: RNA transcription | => RNA transcription | cytosol_0 | - | (fig|293826.6.peg.3090) and (fig|293826.6.peg.4581) and (fig|293826.6.peg.4617) and (fig|293826.6.peg.2849) and unknown genes and (fig|293826.6.peg.4940) and (fig|293826.6.peg.4896) and (fig|293826.6.peg.4897) and unknown gene and (fig|293826.6.peg.4618) and (fig|293826.6.peg.2772) and unknown gene | -
rxn04011_c0: threo-3-hydroxy-L-aspartate ammonia-lyase | L-threo-3-Hydroxyaspartate <=> NH3 + Oxaloacetate | cytosol_0 | 4.3.1.16 | fig|293826.6.peg.3518 | -
rxn00265_c0: citrate oxaloacetate lyase forming acetate from the pro S carboxymethyl group of citrate | Citrate <=> Acetate + Oxaloacetate | cytosol_0 | 4.1.3.6 | ((fig|293826.6.peg.3514) or (fig|293826.6.peg.3321)) or ((fig|293826.6.peg.3513) or (fig|293826.6.peg.3320)) or ((fig|293826.6.peg.3322) or (fig|293826.6.peg.3515)) | -
rxn08798_c0: Lysophospholipase L1 (2-acylglycerophosphotidate, n-C14:1) (periplasm) | H2O + 1-tetradec-7-enoyl-sn-glycerol 3-phosphate => 2 H+ + Glycerol-3-phosphate + tetradecenoate | cytosol_0 | 3.1.1.5 | fig|293826.6.peg.481 | -
rxn02584_c0: N-Methylhexanamide amidohydrolase | H2O + N-Methylhexanamide <=> Methanamine + Hexanoate | cytosol_0 | 3.5.1.39 | fig|293826.6.peg.1782 | -
rxn12643_c0: aminopeptidase | H2O + Ala-Leu => L-Alanine + L-Leucine | cytosol_0 | 3.4.13.18 | (fig|293826.6.peg.4588) or (fig|293826.6.peg.4750) or (fig|293826.6.peg.2587) | -
rxn05872_c0: Secondary_alcohol:NAD+ oxidoreductase | NAD + Secondary alcohol <=> NADH + H+ + Ketone | cytosol_0 | 1.1.1.1 | (fig|293826.6.peg.240) or (fig|293826.6.peg.1730) or (fig|293826.6.peg.281) | -
rxn13782_c0: Protein biosynthesis | => Protein biosynthesis | cytosol_0 | - | (fig|293826.6.peg.4596) and (fig|293826.6.peg.4611) and (fig|293826.6.peg.3491) and (fig|293826.6.peg.2883) and (fig|293826.6.peg.4575) and (fig|293826.6.peg.4601) and (fig|293826.6.peg.4603) and (fig|293826.6.peg.1704) and (fig|293826.6.peg.4584) and (fig|293826.6.peg.2839) and (fig|293826.6.peg.4585) and (fig|293826.6.peg.4591) and (fig|293826.6.peg.4614) and (fig|293826.6.peg.2858) and unknown gene and (fig|293826.6.peg.3716) and (fig|293826.6.peg.116) and (fig|293826.6.peg.2555) and (fig|293826.6.peg.3492) and (fig|293826.6.peg.4593) and (fig|293826.6.peg.3152) and (fig|293826.6.peg.2397) and (fig|293826.6.peg.2785) and (fig|293826.6.peg.4625) and (fig|293826.6.peg.4605) and (fig|293826.6.peg.4604) and unknown gene and (fig|293826.6.peg.1792) and unknown gene and (fig|293826.6.peg.4607) and (fig|293826.6.peg.1708) and (fig|293826.6.peg.4608) and (fig|293826.6.peg.4606) and (fig|293826.6.peg.3138) and (fig|293826.6.peg.4620) and (fig|293826.6.peg.2408) and (fig|293826.6.peg.4619) and (fig|293826.6.peg.4610) and (fig|293826.6.peg.4634) and (fig|293826.6.peg.2843) and (fig|293826.6.peg.4342) and (fig|293826.6.peg.1712) and (fig|293826.6.peg.4595) and (fig|293826.6.peg.1457) and (fig|293826.6.peg.1247) and ((fig|293826.6.peg.4582) or (fig|293826.6.peg.3108) or (fig|293826.6.peg.1785)) and (fig|293826.6.peg.2764) and (fig|293826.6.peg.4907) and unknown gene and (fig|293826.6.peg.34) and (fig|293826.6.peg.4599) and ((fig|293826.6.peg.3494) or (fig|293826.6.peg.2454)) and (fig|293826.6.peg.2399) and (fig|293826.6.peg.1707) and (fig|293826.6.peg.3493) and (fig|293826.6.peg.4615) and (fig|293826.6.peg.4636) and (fig|293826.6.peg.2870) and (fig|293826.6.peg.4621) and (fig|293826.6.peg.4592) and (fig|293826.6.peg.3209) and (fig|293826.6.peg.4600) and (fig|293826.6.peg.4602) and (fig|293826.6.peg.4658) and (fig|293826.6.peg.339) and (fig|293826.6.peg.24) and (fig|293826.6.peg.4574) and (fig|293826.6.peg.2453) and (fig|293826.6.peg.4583) and (fig|293826.6.peg.4580) and (fig|293826.6.peg.1713) and (fig|293826.6.peg.4678) and (fig|293826.6.peg.4597) and (fig|293826.6.peg.32) and (fig|293826.6.peg.4594) and (fig|293826.6.peg.4609) and (fig|293826.6.peg.4598) | -